bg11-EX_photon_e478.046-treatment_5h_37.5Context_Model (extrevaro/e-merlin): Anaplerotic Reactions
Organism: an organism or community that the file does not name
3 reactions and 3 genes.
The model file names no subsystems; reactions are grouped by the subsystem or pathway that their identifiers have in BiGG, VMH, KEGG or MetaCyc, so a group may be only a fragment of its pathway.

1. Malic enzyme (NADP) (ME2), EC 1.1.1.40
   NADP+ + L-Malate => NADPH + CO2 + Pyruvate  (cytosol)
   Genes: SGL_RS02305

2. Inorganic diphosphatase (PPA), EC 3.6.1.1
   H2O + Diphosphate => H+ + 2 Phosphate  (cytosol)
   Genes: SGL_RS11485

3. Phosphoenolpyruvate carboxylase (PPC), EC 4.1.1.31
   H2O + CO2 + Phosphoenolpyruvate => H+ + Phosphate + Oxaloacetate  (cytosol)
   Genes: SGL_RS11290

Genes: SGL_RS02305, SGL_RS11485, SGL_RS11290